Path2Models BMID000000140501: Biosynthesis of ansamycins
Organism: Streptococcus thermophilus (strain CNRZ 1066)
1 reaction and 1 gene.
The model assigns no subsystems; reactions are grouped by the KEGG pathway of their KEGG reaction, so a group may be only a fragment of its pathway. Arrows are two-way because the pipeline did not curate directions.

reaction | equation | compartment | EC | gene rule | PMID
MNXR60191_i: sedoheptulose-7-phosphate:D-glyceraldehyde-3-phosphate glycolaldehydetransferase | sedoheptulose 7-phosphate(2-) + 1-deoxy-1-imino-D-erythrose 4-phosphate ⇌ 3-amino-3-deoxy-D-fructose 6-phosphate + D-ribose 5-phosphate | intracellular | 2.2.1.-, 2.2.1.1 | str0312 | -